One subsystem of AGORA2 Escherichia coli KTE50, a genome-scale metabolic model of Escherichia coli KTE50, version 2.01: 29 reactions and 58 genes.

1. alpha-D-mannosyl-3-phosphoglycerate phosphohydrolase
   2-(alpha-D-Mannosyl)-3-phosphoglycerate + H2O ⇌ H+ + 2(alpha-D-Mannosyl)-D-glycerate + phosphate  (cytosol)
   Genes: WP_001305595.1

2. ATP:erythritol 4-phosphotransferase
   ATP + Erythritol ⇌ ADP + D-Erythritol 4-phosphate  (cytosol)
   Genes: A1S9_RS17560 or WP_000136788.1

3. Fructose-2, 6-Bisphosphate 2-Phosphatase, EC 3.1.3.46
   beta-D-fructofuranose 2,6-bisphosphate(4-) + H2O → D-Fructose 6-phosphate + phosphate  (cytosol)
   Genes: A1S9_RS17480 or A1S9_RS12770

4. ADP:D-fructose-6-phosphate 1-phosphotransferase
   ADP + D-Fructose 6-phosphate ⇌ AMP + D-Fructose 1,6-bisphosphate + H+  (cytosol)
   Genes: WP_001309865.1 or A1S9_RS18420 or WP_000621642.1

5. mannitol-1-phosphate 5-dehydrogenase, EC 1.1.1.17
   D-Mannitol 1-phosphate + NAD+ ⇌ D-Fructose 6-phosphate + H+ + NADH  (cytosol)
   Genes: (A1S9_RS19245 or WP_071528357.1 or WP_071593603.1 or WP_000645420.1 or WP_071593589.1 or WP_071528398.1 or WP_071593587.1) or (WP_071528357.1 or A1S9_RS19245 or WP_071593587.1 or WP_071528398.1 or WP_071593589.1 or WP_000645420.1 or WP_071593603.1)

6. Mannose-6-Phosphate Isomerase, EC 5.3.1.8
   D-Mannose 6-phosphate ⇌ D-Fructose 6-phosphate  (cytosol)
   Genes: WP_001170681.1 or A1S9_RS04440 or A1S9_RS06625

7. sorbitol-6-phosphate dehydrogenase, EC 1.1.1.140
   NAD+ + D-Sorbitol 6-phosphate ⇌ D-Fructose 6-phosphate + H+ + NADH  (cytosol)
   Genes: (WP_001195423.1 or A1S9_RS17060 or A1S9_RS01485) or (A1S9_RS01485 or WP_001195423.1 or A1S9_RS17060)

8. L-fucose isomerase, EC 5.3.1.25
   L-fucose ⇌ L-fuculose  (cytosol)
   Genes: WP_000724167.1 or A1S9_RS00995

9. L-fuculokinase, EC 2.7.1.51
   ATP + L-fuculose → ADP + L-Fuculose 1-phosphate + H+  (cytosol)
   Genes: (A1S9_RS00990 or WP_001587372.1) or WP_001171685.1

10. L-fuculose 1-phosphate aldolase, EC 4.1.2.17
   L-Fuculose 1-phosphate ⇌ Dihydroxyacetone phosphate + (S)-lactaldehyde  (cytosol)
   Genes: A1S9_RS01005 or A1S9_RS21595

11. D-Fructose 1-Phosphate D-Glyceraldehyde-3-Phosphate-Lyase, EC 4.1.2.13
   D-Fructose 1-phosphate ⇌ Dihydroxyacetone phosphate + D-Glyceraldehyde  (cytosol)
   Genes: A1S9_RS00335 or WP_000440775.1

12. Rhamnulose-1-phosphate aldolase, EC 4.1.2.19
   L-Rhamnulose 1-phosphate ⇌ Dihydroxyacetone phosphate + (S)-lactaldehyde  (cytosol)
   Genes: WP_001179749.1 or A1S9_RS17675

13. Triokinase, EC 2.7.1.28
   ATP + D-Glyceraldehyde → ADP + Glyceraldehyde 3-phosphate + H+  (cytosol)
   Genes: WP_001586750.1 or A1S9_RS12595

14. Fucokinase, EC 2.7.1.52
   ATP + L-fucose → ADP + L-Fucose 1-phosphate + H+  (cytosol)
   Genes: A1S9_RS03870 or WP_000091263.1

15. Hexokinase (D-Mannose:ATP), EC 2.7.1.1, 2.7.1.7
   ATP + D-Mannose → ADP + H+ + D-Mannose 6-phosphate  (cytosol)

16. Phosphomannomutase, EC 5.4.2.8
   D-Mannose 1-phosphate ⇌ D-Mannose 6-phosphate  (cytosol)
   Genes: A1S9_RS04445

17. mannose-1-phosphate guanylyltransferase, EC 2.7.7.13
   GTP + H+ + D-Mannose 1-phosphate → GDP-alpha-D-mannose(2-) + Diphosphate  (cytosol)
   Genes: WP_001587193.1 or WP_001587193.1

18. GDP-D-Mannose Dehydratase, EC 4.2.1.47
   GDP-alpha-D-mannose(2-) → GDP-4-dehydro-6-deoxy-alpha-D-mannose(2-) + H2O  (cytosol)
   Genes: A1S9_RS04420 or WP_000048190.1

19. GDP-L-Fucose Synthase, EC 1.1.1.271
   GDP-4-dehydro-6-deoxy-alpha-D-mannose(2-) + H+ + NADPH → GDP-L-fucose(2-) + NADP+  (cytosol)
   Genes: A1S9_RS04425

20. Mannose-1-Phosphate Guanylyltransferase (GDP), EC 2.7.7.22
   GDP + H+ + D-Mannose 1-phosphate → GDP-alpha-D-mannose(2-) + phosphate  (cytosol)
   Genes: A1S9_RS04440 or A1S9_RS04440

21. Alpha-galactosidase (EC 3.2.1.22)
   H2O + mannotriose (beta-1,4) ⇌ D-Galactose + Melibiose  (cytosol)
   Genes: A1S9_RS16550

22. mannitol 1 phosphatase
   H2O + D-Mannitol 1-phosphate → D-Mannitol + phosphate  (cytosol)
   Genes: A1S9_RS10180

23. L-rhamnose isomerase, EC 5.3.1.14
   L-Rhamnose ⇌ L-Rhamnulose  (cytosol)
   Genes: (A1S9_RS17670 or WP_001586512.1) or (WP_001586512.1 or A1S9_RS17670)

24. rhamnulokinase, EC 2.7.1.5
   ATP + L-Rhamnulose → ADP + H+ + L-Rhamnulose 1-phosphate  (cytosol)
   Genes: WP_000144068.1 or A1S9_RS17665

25. salicylaldehyde:NAD+ oxidoreductase
   H2O + NAD+ + Salicylaldehyde ⇌ 2 H+ + NADH + Salicylic acid, o-Hydroxybenzoic acid  (cytosol)
   Genes: WP_000799961.1 or A1S9_RS20160 or WP_001289182.1

26. L-sorbose 1-phosphate reductase, EC 1.1.1.-
   NADPH + L-Sorbose 1-phosphate ⇌ NADP+ + D-Sorbitol 6-phosphate  (cytosol)
   Genes: WP_000858557.1 or A1S9_RS17085 or WP_000853233.1

27. xylose isomerase, EC 5.3.1.5
   D-glucose ⇌ D-Fructose  (cytosol)
   Genes: (WP_001149573.1 or A1S9_RS19405) or (WP_000789986.1 or A1S9_RS17035)

28. Hexokinase (D-Fructose:ATP), EC 2.7.1.1, 2.7.1.4
   ATP + D-Fructose → ADP + D-Fructose 6-phosphate + H+  (cytosol)

29. Ketohexokinase, EC 2.7.1.3
   ATP + D-Fructose → ADP + D-Fructose 1-phosphate + H+  (cytosol)
   Genes: A1S9_RS17315

Genes: WP_001309865.1, A1S9_RS18420, WP_000621642.1, WP_001305595.1, A1S9_RS17560, WP_000136788.1, A1S9_RS00335, WP_000440775.1, A1S9_RS17480, A1S9_RS12770, WP_000724167.1, A1S9_RS00995, A1S9_RS00990, WP_001587372.1, WP_001171685.1, A1S9_RS01005, A1S9_RS21595, A1S9_RS03870, WP_000091263.1, A1S9_RS04425, A1S9_RS04420, WP_000048190.1, A1S9_RS17315, A1S9_RS19245, WP_071528357.1, WP_071593603.1, WP_000645420.1, WP_071593589.1, WP_071528398.1, WP_071593587.1, WP_001587193.1, A1S9_RS04440, WP_001170681.1, A1S9_RS06625, A1S9_RS16550, A1S9_RS10180, A1S9_RS04445, A1S9_RS17670, WP_001586512.1, WP_000144068.1, A1S9_RS17665, WP_001179749.1, A1S9_RS17675, WP_001195423.1, A1S9_RS17060, A1S9_RS01485, WP_000799961.1, A1S9_RS20160, WP_001289182.1, WP_000858557.1, A1S9_RS17085, WP_000853233.1, WP_001586750.1, A1S9_RS12595, WP_001149573.1, A1S9_RS19405, WP_000789986.1, A1S9_RS17035

Subsystem: Fructose and mannose metabolism